A KEGG organism pathway
Organism: Candidatus Arthromitus sp. SFB-mouse-Japan (Prokaryotes > Bacteria > Clostridia > Neoarthromitus)
The steps and any description are KEGG's general ones. This genome's genes are matched to them by orthology.

## Reactions
  1-Hydroxymethylnaphthalene => 1-Naphthaldehyde. 1-Hydroxymethylnaphthalene + NAD+ <=> 1-Naphthaldehyde + NADH + H+ (R06917, EC 1.1.1.1). Catalysed by acetaldehyde dehydrogenase / alcohol dehydrogenase: SFBM_1344.
  (2-Naphthyl)methanol => 2-Naphthaldehyde. (2-Naphthyl)methanol + NAD+ <=> 2-Naphthaldehyde + NADH + H+ (R06927, EC 1.1.1.1). Catalysed by acetaldehyde dehydrogenase / alcohol dehydrogenase: SFBM_1344.

Name of this pathway: Naphthalene degradation - Candidatus Arthromitus sp. SFB-mouse-Japan
KEGG pathway asf00626
Class: Metabolism > Xenobiotics biodegradation and metabolism
